Model Exported from COBRA Toolbox (emilpaulitz/PCM): Histidine metabolism
Organism: an organism or community that the file does not name
8 reactions and 8 genes.

1. 1-(5-phospho-D-ribosyl)-ATP:diphosphate phospho-alpha-D-ribosyl-transferase (R01071), EC 2.4.2.17
   Diphosphate, Pyrophosphate + 1-(5-Phospho-D-ribosyl)-ATP <=> Adenosine 5-triphosphate + 6 H+, proton + 5-Phosphoribosyl 1-pyrophosphate  (chloroplast)
   Genes: ATIshikawa_1G18690 or ATIshikawa_1G52540

2. 5-Amino-2-oxopentanoate:2-oxoglutarate aminotransferase (R03243), EC 2.6.1.9
   alpha-Ketoglutarate, 2-Oxoglutarate + H+, proton + L-Histidinol phosphate <=> Glutamate + 3-(Imidazol-4-yl)-2-oxopropyl phosphate  (chloroplast)
   Genes: ATIshikawa_1G64310 or ATIshikawa_5G18570

3. L-histidinol-phosphate phosphohydrolase (R03013), EC 3.1.3.15
   H2O, water + L-Histidinol phosphate => Orthophosphate + 2 H+, proton + L-histidinol  (chloroplast)

4. D-erythro-1-(Imidazol-4-yl)glycerol 3-phosphate hydro-lyase (R03457), EC 4.2.1.19
   D-erythro-1-(Imidazol-4-yl)glycerol 3-phosphate => H2O, water + 3-(Imidazol-4-yl)-2-oxopropyl phosphate  (chloroplast)
   Genes: ATIshikawa_3G31630 or ATIshikawa_4G22330

5. Phosphoribosyl-ATP pyrophosphohydrolase (R04035), EC 3.6.1.31
   H2O, water + 1-(5-Phospho-D-ribosyl)-ATP => Diphosphate, Pyrophosphate + 3 H+, proton + Phosphoribosyl-AMP  (chloroplast)
   Genes: ATIshikawa_1G38580

6. 1-(5-phospho-D-ribosyl)-AMP 1,6-hydrolase (R04037), EC 3.5.4.19
   H2O, water + Phosphoribosyl-AMP => 5-(5-Phospho-D-ribosylaminoformimino)-1-(5-phosphoribosyl)-imidazole-4-carboxamide  (chloroplast)
   Genes: ATIshikawa_1G38580

7. N-(5'-phospho-D-ribosylformimino)-5-amino-1- (5''-phospho-D-ribosyl)-4-imidazolecarboxamide ketol-isomerase; (R04640), EC 5.3.1.16
   5-(5-Phospho-D-ribosylaminoformimino)-1-(5-phosphoribosyl)-imidazole-4-carboxamide => N-(5'-Phospho-D-1'-ribulosylformimino)-5-amino-1-(5''-phospho-D-ribosyl)-4-imidazolecarboxamide  (chloroplast)

8. 5-[(5-phospho-1-deoxy-D-ribulos-1-ylamino)methylideneamino]-1-(5-phospho-beta-D-ribosyl)imidazole-4-carboxamide D-erythro-1-(imidazol-4-yl)glycerol 3-phosphate-lyase (L-glutamine-hydrolysing; 5-amino-1-(5-phospho-beta-D-ribosyl)imidazole-4-carboxamide-forming) (R04558), EC 4.3.2.10
   Glutamine + N-(5'-Phospho-D-1'-ribulosylformimino)-5-amino-1-(5''-phospho-D-ribosyl)-4-imidazolecarboxamide => Glutamate + 3 H+, proton + D-erythro-1-(Imidazol-4-yl)glycerol 3-phosphate + 5-amino-1-(5-phospho-D-ribosyl)imidazole-4-carboxamide  (chloroplast)
   Genes: ATIshikawa_4G34440

Genes: ATIshikawa_1G18690, ATIshikawa_1G52540, ATIshikawa_1G64310, ATIshikawa_5G18570, ATIshikawa_3G31630, ATIshikawa_4G22330, ATIshikawa_1G38580, ATIshikawa_4G34440